A KEGG organism pathway
Organism: Bacillus velezensis NAU-B3 (Prokaryotes > Bacteria > Bacilli > Bacillus)
Projected from a reference pathway through KEGG orthologs, so not all of it need apply to this organism.

Genes:
dnaE (BAPNAU_0923): DNA polymerase III subunit alpha [K02337; EC 2.7.7.7]
yorL (BAPNAU_1660): DNA polymerase, phage SPbeta [K02337; EC 2.7.7.7]
polC (BAPNAU_2109): DNA polymerase III PolC [K03763; EC 2.7.7.7]
dnaX (BAPNAU_0020): DNA polymerase III subunits gamma and tau [K02343; EC 2.7.7.7]
holB (BAPNAU_0031): DNA polymerase III subunit delta' [K02341; EC 2.7.7.7]
holA (BAPNAU_1194): DNA polymerase III subunit delta [K02340; EC 2.7.7.7]
dnaN (BAPNAU_0002): DNA polymerase III subunit beta [K02338; EC 2.7.7.7]
dnaC (BAPNAU_3933): replicative DNA helicase [K02314; EC 5.6.2.3]
dnaG (BAPNAU_1231): DNA primase [K02316; EC 2.7.7.101]
ywpH (BAPNAU_3550): Single-stranded DNA-binding protein [K03111]
ssb (BAPNAU_3985): Single-stranded DNA-binding protein [K03111]
rnhA (BAPNAU_1716): RNase H [K03469; EC 3.1.26.4]
ypeP (BAPNAU_1718): ribonuclease HI [K03469; EC 3.1.26.4]
rnhB (BAPNAU_2162): ribonuclease HII [K03470; EC 3.1.26.4]
rnhC (BAPNAU_0984): ribonuclease HIII [K03471; EC 3.1.26.4]
polA (BAPNAU_0940): DNA polymerase I [K02335; EC 2.7.7.7]
ligA (BAPNAU_0629): NAD-dependent DNA ligase LigA [K01972; EC 6.5.1.2]

The pathway described above: DNA replication - Bacillus velezensis NAU-B3
KEGG pathway bamb03030
Class: Genetic Information Processing > Replication and repair
